Histidine Metabolism in Klebsiella pneumoniae strain KP6974
Subsystem of iYL1228 strain model KP6974, a genome-scale metabolic model of Klebsiella pneumoniae strain KP6974. It holds 15 reactions and 14 genes.

- ATP C10H12N5O13P3 + Alpha-D-Ribose 5-phosphate <=> AMP C10H12N5O7P + H+ + 5-Phospho-alpha-D-ribose 1-diphosphate in the cytosol. Phosphoribosylpyrophosphate synthetase (EC 2.7.6.1), encoded by prsA [KPN_02238].
- ATP C10H12N5O13P3 + 5-Phospho-alpha-D-ribose 1-diphosphate => Diphosphate + 1-(5-Phosphoribosyl)-ATP in the cytosol. ATP phosphoribosyltransferase (EC 2.4.2.17), encoded by hisG [KPN_02475].
- H2O + 1-(5-Phosphoribosyl)-ATP => H+ + Diphosphate + 1-(5-Phosphoribosyl)-AMP in the cytosol. Phosphoribosyl-ATP pyrophosphatase (EC 3.6.1.31), encoded by hisI [KPN_02482].
- H2O + 1-(5-Phosphoribosyl)-AMP => 1-(5-Phosphoribosyl)-5-[(5-phosphoribosylamino)methylideneamino]imidazole-4-carboxamide in the cytosol. Phosphoribosyl-AMP cyclohydrolase (EC 3.5.4.19), encoded by hisI [KPN_02482].
- 1-(5-Phosphoribosyl)-5-[(5-phosphoribosylamino)methylideneamino]imidazole-4-carboxamide <=> 5-[(5-phospho-1-deoxyribulos-1-ylamino)methylideneamino]-1-(5-phosphoribosyl)imidazole-4-carboxamide in the cytosol. 1-(5-phosphoribosyl)-5-[(5-phosphoribosylamino)methylideneamino)imidazole-4-carboxamide isomerase (EC 5.3.1.16), encoded by hisA [KPN_02480].
- L-Glutamine + 5-[(5-phospho-1-deoxyribulos-1-ylamino)methylideneamino]-1-(5-phosphoribosyl)imidazole-4-carboxamide => 5-Amino-1-(5-Phospho-D-ribosyl)imidazole-4-carboxamide + D-erythro-1-(Imidazol-4-yl)glycerol 3-phosphate + L-Glutamate + H+ in the cytosol. Imidazole-glycerol-3-phosphate synthase (EC 2.4.2.-, 4.1.3.-, 4.3.2.), encoded by hisF [KPN_02481] and hisH [KPN_02479].
- D-erythro-1-(Imidazol-4-yl)glycerol 3-phosphate => H2O + 3-(Imidazol-4-yl)-2-oxopropyl phosphate in the cytosol. Imidazoleglycerol-phosphate dehydratase (EC 4.2.1.19), encoded by hisB [KPN_02478].
- L-Glutamate + 3-(Imidazol-4-yl)-2-oxopropyl phosphate => 2-Oxoglutarate + L-Histidinol phosphate in the cytosol. Histidinol-phosphate transaminase (EC 2.6.1.9), encoded by hisC [KPN_02477].
- H2O + L-Histidinol phosphate => L-Histidinol + Phosphate in the cytosol. Histidinol-phosphatase (EC 3.1.3.15), encoded by hisB [KPN_02478].
- H2O + L-Histidinol + 2 NAD+ => 3 H+ + L-Histidine + 2 NADH in the cytosol. Histidinol dehydrogenase (EC 1.1.1.23), encoded by hisD [KPN_02476].
- L-Histidine <=> Ammonium + Urocanate C6H5N2O2 in the cytosol. Histidase r (EC 4.3.1.3), encoded by hutH [KPN_00796].
- H2O + Urocanate C6H5N2O2 => 4-Imidazolone-5-propanoate in the cytosol. Urocanase (EC 4.2.1.49), encoded by KPN_00795.
- 4-Imidazolone-5-propanoate + H2O => N-Formimidoyl-L-glutamate + H+ in the cytosol. Imidazolonepropionase (EC 3.5.2, 3.5.2.7), encoded by hutI [KPN_00792].
- N-Formimidoyl-L-glutamate + H2O + H+ => Formamide + L-Glutamate in the cytosol. Formimidoylglutamase (EC 3.5.3.8), encoded by hutG [KPN_00793].
- Formamide + H2O => Formate + Ammonium in the cytosol. FORAMD (EC 3.5.1.49), encoded by KPN_01770.